A KEGG organism pathway
Organism: Seriola dumerili (greater amberjack) (Eukaryotes > Animals > Fishes > other Teleostei) (part 3 of 3)
Projected from a reference pathway through KEGG orthologs, so not all of it need apply to this organism.

## Further reactions
  Glutaryl-CoA <=> Crotonoyl-CoA. Glutaryl-CoA + Electron-transferring flavoprotein <=> Crotonoyl-CoA + Reduced electron-transferring flavoprotein + CO2 (R02488, EC 1.3.8.6). Catalysed by glutaryl-CoA dehydrogenase: gcdh (111223692), gcdha (111229293).
  L-2-Aminoadipate 6-semialdehyde <=> N6-(L-1,3-Dicarboxypropyl)-L-lysine. N6-(L-1,3-Dicarboxypropyl)-L-lysine + NAD+ + H2O <=> L-Glutamate + L-2-Aminoadipate 6-semialdehyde + NADH + H+ (R02313, EC 1.5.1.9). Catalysed by alpha-aminoadipic semialdehyde synthase: aass (111235992).
  N6-(L-1,3-Dicarboxypropyl)-L-lysine <=> L-Lysine. N6-(L-1,3-Dicarboxypropyl)-L-lysine + NADP+ + H2O <=> L-Lysine + 2-Oxoglutarate + NADPH + H+ (R00716, EC 1.5.1.8). Catalysed by alpha-aminoadipic semialdehyde synthase: aass.
  L-2-Aminoadipate <=> L-2-Aminoadipate 6-semialdehyde. L-2-Aminoadipate 6-semialdehyde + NAD+ + H2O <=> L-2-Aminoadipate + NADH + H+ (R03102, EC 1.2.1.31). Catalysed by aldehyde dehydrogenase family 7 member A1: aldh7a1.
  L-2-Aminoadipate <=> L-2-Aminoadipate 6-semialdehyde. L-2-Aminoadipate 6-semialdehyde + NADP+ + H2O <=> L-2-Aminoadipate + NADPH + H+ (R03103, EC 1.2.1.31). Catalysed by aldehyde dehydrogenase family 7 member A1: aldh7a1.
  Cephalosporin C <=> (7R)-7-(5-Carboxy-5-oxopentanoyl)aminocephalosporinate. Cephalosporin C + H2O + Oxygen <=> (7R)-7-(5-Carboxy-5-oxopentanoyl)aminocephalosporinate + Ammonia + Hydrogen peroxide (R07400, EC 1.4.3.3). Catalysed by D-amino-acid oxidase: dao (111230126).
  S-Adenosyl-L-methionine <=> S-Adenosylmethioninamine. S-Adenosyl-L-methionine + H+ <=> S-Adenosylmethioninamine + CO2 (R00178, EC 4.1.1.50). Catalysed by S-adenosylmethionine decarboxylase: amd1 (111240169).
  L-Arginine <=> Urea + L-Ornithine. L-Arginine + H2O <=> L-Ornithine + Urea (R00551, EC 3.5.3.1). Catalysed by arginase: arg1 (111219665), arg2 (111237155).
  L-Arginine <=> L-Citrulline. 2 L-Arginine + 4 Oxygen + 3 NADPH + 3 H+ <=> 2 Nitric oxide + 2 L-Citrulline + 3 NADP+ + 4 H2O (R00557, EC 1.14.13.39). Catalysed by nitric-oxide synthase, brain: nos1 (111227324).
  Propanoyl-CoA <=> (S)-Methylmalonyl-CoA. ATP + Propanoyl-CoA + HCO3- <=> ADP + Orthophosphate + (S)-Methylmalonyl-CoA (R01859, EC 6.4.1.3). Catalysed by propionyl-CoA carboxylase alpha subunit: pcca (111236400); propionyl-CoA carboxylase beta subunit: pccb (111225324).
  Isocitrate <=> 2-Oxoglutarate. Isocitrate + NAD+ <=> 2-Oxoglutarate + CO2 + NADH + H+ (R00709, EC 1.1.1.41). Catalysed by isocitrate dehydrogenase (NAD+): idh3g (111219061), idh3b (111221647), 111225661, idh3a (111228438), 111235030.
  Isocitrate <=> Oxalosuccinate. Isocitrate + NADP+ <=> Oxalosuccinate + NADPH + H+ (R01899, EC 1.1.1.42). Catalysed by isocitrate dehydrogenase: idh1 (111218141), idh2 (111228479).
  Oxalosuccinate <=> 2-Oxoglutarate. Oxalosuccinate <=> 2-Oxoglutarate + CO2 (R00268, EC 1.1.1.42). Catalysed by isocitrate dehydrogenase: idh1, idh2.
  (S)-Malate <=> Fumarate. (S)-Malate <=> Fumarate + H2O (R01082, EC 4.2.1.2). Catalysed by fumarate hydratase, class II: fh (111232178).
  D-Glucose 1-phosphate <=> alpha-D-Glucose 6-phosphate (R00959, EC 5.4.2.2). Catalysed by phosphoglucomutase: pgm1 (111217306), 111229116; phosphoglucomutase / phosphopentomutase: pgm2 (111231422).
  alpha-D-Glucose 6-phosphate <=> beta-D-Glucose 6-phosphate (R02739, EC 5.3.1.9). Catalysed by glucose-6-phosphate isomerase: gpib (111222522), gpia (111233742).
  beta-D-Glucose 6-phosphate <=> D-Glucono-1,5-lactone 6-phosphate. beta-D-Glucose 6-phosphate + NADP+ <=> D-Glucono-1,5-lactone 6-phosphate + NADPH + H+ (R02736, EC 1.1.1.363, 1.1.1.49). Catalysed by glucose-6-phosphate 1-dehydrogenase: g6pd (111217311), 111219214; hexose-6-phosphate dehydrogenase: h6pd (111222868).
  D-Glucono-1,5-lactone 6-phosphate <=> 6-Phospho-D-gluconate. D-Glucono-1,5-lactone 6-phosphate + H2O <=> 6-Phospho-D-gluconate (R02035, EC 3.1.1.31). Catalysed by 6-phosphogluconolactonase: pgls (111227065); hexose-6-phosphate dehydrogenase: h6pd.
  6-Phospho-D-gluconate <=> D-Ribulose 5-phosphate. 6-Phospho-D-gluconate + NADP+ <=> D-Ribulose 5-phosphate + CO2 + NADPH + H+ (R01528, EC 1.1.1.44). Catalysed by 6-phosphogluconate dehydrogenase: pgd (111219008).
  6-Phospho-D-gluconate <=> D-Ribulose 5-phosphate. 6-Phospho-D-gluconate + NAD+ <=> D-Ribulose 5-phosphate + CO2 + NADH + H+ (R10221, EC 1.1.1.343). Catalysed by 6-phosphogluconate dehydrogenase: pgd.
  beta-D-Glucose 6-phosphate <=> D-Glucono-1,5-lactone 6-phosphate. beta-D-Glucose 6-phosphate + NAD+ <=> D-Glucono-1,5-lactone 6-phosphate + NADH + H+ (R10907, EC 1.1.1.363). Catalysed by glucose-6-phosphate 1-dehydrogenase: g6pd, 111219214.
  alpha-D-Glucose 6-phosphate <=> beta-D-Fructose 6-phosphate (R02740, EC 5.3.1.9). Catalysed by glucose-6-phosphate isomerase: gpib, gpia.
  alpha-D-Glucose 6-phosphate <=> D-Fructose 6-phosphate (R13199, EC 5.3.1.9). Catalysed by glucose-6-phosphate isomerase: gpib, gpia.
  D-Glucose 1-phosphate <=> D-Glucose 6-phosphate (R08639, EC 5.4.2.2). Catalysed by phosphoglucomutase: pgm1, 111229116.
  D-Glucose 6-phosphate <=> D-Glucose. ATP + D-Glucose <=> ADP + D-Glucose 6-phosphate (R00299, EC 2.7.1.1, 2.7.1.2). Catalysed by hexokinase: 111217720, hk1 (111221866), hk2 (111226447), 111233081, 111235835; glucokinase: gck (111236443).
  D-Glucono-1,5-lactone <=> D-Gluconic acid. D-Glucono-1,5-lactone + H2O <=> D-Gluconic acid (R01519, EC 3.1.1.17). Catalysed by gluconolactonase: rgn (111235567).
  D-Gluconic acid <=> 6-Phospho-D-gluconate. ATP + D-Gluconic acid <=> ADP + 6-Phospho-D-gluconate (R01737, EC 2.7.1.12). Catalysed by gluconokinase: idnk (111230876).
  D-Glucose 6-phosphate <=> D-Glucose. D-Glucose 6-phosphate + H2O <=> D-Glucose + Orthophosphate (R00303, EC 3.1.3.9). Catalysed by glucose-6-phosphatase: g6pc2 (111218458), g6pc3 (111220288), g6pc1a.1 (111220384), g6pc1a.2 (111220385).
  D-Glucose 6-phosphate <=> D-Fructose 6-phosphate (R00771, EC 5.3.1.9). Catalysed by glucose-6-phosphate isomerase: gpib, gpia.
  D-Glucose 6-phosphate <=> 1D-myo-Inositol 3-phosphate (R07324, EC 5.5.1.4). Catalysed by myo-inositol-1-phosphate synthase: isyna1 (111226220).
  1D-myo-Inositol 3-phosphate <=> myo-Inositol. 1D-myo-Inositol 3-phosphate + H2O <=> myo-Inositol + Orthophosphate (R01187, EC 3.1.3.25). Catalysed by myo-inositol-1(or 4)-monophosphatase: 111224319, 111224347, impa1 (111237321), 111237330.
  Starch <=> D-Glucose 1-phosphate. Starch + Orthophosphate <=> Amylose + D-Glucose 1-phosphate (R02111, EC 2.4.1.1). Catalysed by glycogen phosphorylase: pygmb (111223599), pygb (111224194), pygl (111225448), pygma (111234501); glycogen debranching enzyme: agla (111233892), 111237619.
  Starch <=> Maltose + Dextrin. Starch <=> Dextrin + Maltose (R02112, EC 3.2.1.1). Catalysed by alpha-amylase: amy2a (111231265).
  Maltodextrin <=> Maltose. Maltodextrin + H2O <=> Maltose (R11262, EC 3.2.1.1). Catalysed by alpha-amylase: amy2a.
  alpha,alpha-Trehalose <=> D-Glucose. alpha,alpha-Trehalose + H2O <=> 2 D-Glucose (R00010, EC 3.2.1.28). Catalysed by alpha,alpha-trehalase: treh (111233651).
  Succinate <=> Succinyl-CoA. GTP + Succinate + CoA <=> GDP + Orthophosphate + Succinyl-CoA (R00432, EC 6.2.1.4). Catalysed by succinyl-CoA synthetase alpha subunit: suclg1 (111231432); succinyl-CoA synthetase beta subunit: suclg2 (111221669), sucla2 (111237988).
  Succinate <=> Succinyl-CoA. ITP + Succinate + CoA <=> IDP + Orthophosphate + Succinyl-CoA (R00727, EC 6.2.1.4). Catalysed by succinyl-CoA synthetase alpha subunit: suclg1; succinyl-CoA synthetase beta subunit: suclg2, sucla2.
  Succinate <=> Fumarate. Quinone + Succinate <=> Hydroquinone + Fumarate (R02164, EC 1.3.5.1). Catalysed by succinate dehydrogenase (ubiquinone) flavoprotein subunit: sdha (111227789); succinate dehydrogenase (ubiquinone) iron-sulfur subunit: sdhb (111222093), 111227602; succinate dehydrogenase (ubiquinone) cytochrome b560 subunit: sdhc (111239384); succinate dehydrogenase (ubiquinone) membrane anchor subunit: sdhdb (111234777).
  L-Threonine <=> Glycine. L-Threonine <=> Glycine + Acetaldehyde (R00751, EC 4.1.2.48). Catalysed by threonine aldolase: tha1 (111220196).
  L-Threonine <=> 2-Oxobutanoate. L-Threonine <=> 2-Oxobutanoate + Ammonia (R00996, EC 4.3.1.19). Catalysed by threonine dehydratase: 111220550; L-serine/L-threonine ammonia-lyase: sdsl, sds.
  Fe-coproporphyrin III <=> Coproporphyrin III. Fe-coproporphyrin III + 2 H+ <=> Coproporphyrin III + Fe2+ (R11329, EC 4.99.1.9). Catalysed by protoporphyrin/coproporphyrin ferrochelatase: fech.
  Aminofructose 6-phosphate <=> Iminoerythrose 4-phosphate. Aminofructose 6-phosphate + D-Ribose 5-phosphate <=> Iminoerythrose 4-phosphate + Sedoheptulose 7-phosphate (R06590, EC 2.2.1.1). Catalysed by transketolase: tktb, tkt, tkta.
  Cadaverine <=> 5-Aminopentanal. Cadaverine + H2O + Oxygen <=> 5-Aminopentanal + Ammonia + Hydrogen peroxide (R06740, EC 1.4.3.21). Catalysed by primary-amine oxidase: aoc2.
  AMP <=> ADP. ADP + H2O <=> AMP + Orthophosphate (R00122, EC 3.6.1.5). Catalysed by apyrase: entpd1, entpd3.
  AMP <=> ADP. ATP + AMP <=> 2 ADP (R00127, EC 2.7.4.3). Catalysed by adenylate kinase: ak4 (111216733), ak2 (111220885), ak7b (111225748), ak5 (111231066), ak8 (111236135), ak1 (111238510), 111240334; adenylate kinase: ak6 (111230548); adenylate/nucleoside-diphosphate kinase: ak9.
  AMP <=> IMP. AMP + H2O <=> IMP + Ammonia (R00181, EC 3.5.4.6). Catalysed by AMP deaminase: ampd2b (111218984), 111222066, ampd3b (111229881), ampd1 (111230682), ampd3a (111236556).
  IMP <=> 1-(5'-Phosphoribosyl)-5-formamido-4-imidazolecarboxamide. IMP + H2O <=> 1-(5'-Phosphoribosyl)-5-formamido-4-imidazolecarboxamide (R01127, EC 3.5.4.10). Catalysed by phosphoribosylaminoimidazolecarboxamide formyltransferase / IMP cyclohydrolase: atic (111238644).
  IMP <=> Xanthosine 5'-phosphate. IMP + NAD+ + H2O <=> Xanthosine 5'-phosphate + NADH + H+ (R01130, EC 1.1.1.205). Catalysed by IMP dehydrogenase: impdh1b (111224517), impdh1a (111228586), impdh2 (111230740).
  Xanthosine 5'-phosphate <=> Xanthine. Xanthosine 5'-phosphate + Diphosphate <=> Xanthine + 5-Phospho-alpha-D-ribose 1-diphosphate (R02142, EC 2.4.2.8). Catalysed by hypoxanthine phosphoribosyltransferase: hprt1 (111226653), hprt1l (111228470).
  Xanthosine 5'-phosphate <=> Xanthosine. Xanthosine 5'-phosphate + H2O <=> Xanthosine + Orthophosphate (R02719, EC 3.1.3.5). Catalysed by 5'-nucleotidase: 111216476, nt5m (111220264), 111225369, 111225572, nt5c2b (111229450), nt5c1aa (111233203), nt5c2l1 (111234169), 111235943, nt5c2a (111239206); 5'-nucleotidase: 111225877, nt5e (111240130).
  Xanthosine <=> Xanthine. Xanthosine + Orthophosphate <=> Xanthine + alpha-D-Ribose 1-phosphate (R02297, EC 2.4.2.1). Catalysed by purine-nucleoside phosphorylase: pnp4a (111219457), pnp6 (111225227), pnp5b (111231267), pnp4b (111234111), pnp5a (111235647), 111240303.
  AMP <=> ADP. Nucleoside triphosphate + AMP <=> NDP + ADP (R00333, EC 2.7.4.10). Catalysed by nucleoside-triphosphate--adenylate kinase: ak3 (111238945).
  L-Asparagine <=> L-Aspartate. L-Asparagine + H2O <=> L-Aspartate + Ammonia (R00485, EC 3.5.1.1). Catalysed by L-asparaginase / beta-aspartyl-peptidase: asrgl1 (111220663), si:dkey-103j14.5 (111235017).
  Sulfate <=> Adenylyl sulfate. ATP + Sulfate <=> Diphosphate + Adenylyl sulfate (R00529, EC 2.7.7.4). Catalysed by 3'-phosphoadenosine 5'-phosphosulfate synthase: 111235358, papss1 (111236639).
  L-Asparagine <=> L-Aspartate. ATP + L-Aspartate + L-Glutamine + H2O <=> AMP + Diphosphate + L-Asparagine + L-Glutamate (R00578, EC 6.3.5.4). Catalysed by asparagine synthase (glutamine-hydrolysing): asns (111220851).
  N-Acetylornithine <=> L-Ornithine. N-Acetylornithine + H2O <=> Acetate + L-Ornithine (R00669, EC 3.5.1.14). Catalysed by aminoacylase: acy1 (111222940).
  (S)-Lactate <=> Pyruvate. (S)-Lactate + NAD+ <=> Pyruvate + NADH + H+ (R00703, EC 1.1.1.27). Catalysed by L-lactate dehydrogenase: ldhba (111224501), ldha (111228572), ldhbb (111229567).
  Ethanol <=> Acetaldehyde. Ethanol + NADP+ <=> Acetaldehyde + NADPH + H+ (R00746, EC 1.1.1.2). Catalysed by alcohol dehydrogenase (NADP+): akr1a1a (111231669), akr1a1b (111232002).
  Ethanol <=> Acetaldehyde. Ethanol + NAD+ <=> Acetaldehyde + NADH + H+ (R00754, EC 1.1.1.1). Catalysed by S-(hydroxymethyl)glutathione dehydrogenase / alcohol dehydrogenase: 111225415, 111225464, 111225468, 111225847, 111232378, 111232387.
  5-Phosphoribosylamine <=> 5-Phospho-alpha-D-ribose 1-diphosphate. 5-Phosphoribosylamine + Diphosphate + L-Glutamate <=> L-Glutamine + 5-Phospho-alpha-D-ribose 1-diphosphate + H2O (R01072, EC 2.4.2.14). Catalysed by amidophosphoribosyltransferase: ppat (111226364).
  L-Leucine <=> 4-Methyl-2-oxopentanoate. L-Leucine + 2-Oxoglutarate <=> 4-Methyl-2-oxopentanoate + L-Glutamate (R01090, EC 2.6.1.42). Catalysed by branched-chain amino acid aminotransferase: bcat2, bcat1.
  Butanoyl-CoA <=> Crotonoyl-CoA. Butanoyl-CoA + FAD <=> FADH2 + Crotonoyl-CoA (R01175, EC 1.3.3.6, 1.3.8.1, 1.3.8.7). Catalysed by acyl-CoA oxidase: acox3, acox1; butyryl-CoA dehydrogenase: acads (111224280); acyl-CoA dehydrogenase: acadm (111231077); short-chain 2-methylacyl-CoA dehydrogenase: acadsb (111220345).
  alpha-D-Glucose <=> beta-D-Glucose (R01602, EC 5.1.3.3). Catalysed by aldose 1-epimerase: galm (111239217).
  beta-D-Glucose <=> beta-D-Glucose 6-phosphate. ATP + beta-D-Glucose <=> ADP + beta-D-Glucose 6-phosphate (R01600, EC 2.7.1.1, 2.7.1.2). Catalysed by hexokinase: 111217720, hk1, hk2, 111233081, 111235835; glucokinase: gck.
  beta-D-Glucose <=> beta-D-Glucose 6-phosphate. beta-D-Glucose + ADP <=> beta-D-Glucose 6-phosphate + AMP (R09086, EC 2.7.1.147). Catalysed by ADP-dependent glucokinase: adpgk2 (111219002), adpgk (111229922).
  alpha-D-Glucose <=> alpha-D-Glucose 6-phosphate. ATP + alpha-D-Glucose <=> ADP + alpha-D-Glucose 6-phosphate (R01786, EC 2.7.1.1, 2.7.1.2). Catalysed by hexokinase: 111217720, hk1, hk2, 111233081, 111235835; glucokinase: gck.
  (S)-3-Hydroxybutanoyl-CoA <=> Acetoacetyl-CoA. (S)-3-Hydroxybutanoyl-CoA + NAD+ <=> Acetoacetyl-CoA + NADH + H+ (R01975, EC 1.1.1.35). Catalysed by 3-hydroxyacyl-CoA dehydrogenase: hadh (111236647); enoyl-CoA hydratase / 3-hydroxyacyl-CoA dehydrogenase / 3,2-trans-enoyl-CoA isomerase: ehhadh (111218377).
  2-Hexaprenyl-3-methyl-5-hydroxy-6-methoxy-1,4-benzoquinone <=> Ubiquinone-6. 2-Hexaprenyl-3-methyl-5-hydroxy-6-methoxy-1,4-benzoquinone + S-Adenosyl-L-methionine <=> Ubiquinone-6 + S-Adenosyl-L-homocysteine (R02175, EC 2.1.1.64). Catalysed by polyprenyldihydroxybenzoate methyltransferase / 3-demethylubiquinol 3-O-methyltransferase: coq3.
  Bilirubin <=> Bilirubin beta-diglucuronide. 2 UDP-glucuronate + Bilirubin <=> 2 UDP + Bilirubin beta-diglucuronide (R02389, EC 2.4.1.17). Catalysed by glucuronosyltransferase: 111217132, 111217152, ugt1a1 (111218881), 111219179, ugt5g1 (111226879), 111228806, 111228807, 111236529, 111238535.
  Bilirubin beta-diglucuronide <=> D-Urobilinogen. Bilirubin beta-diglucuronide + 2 H2O + 3 Reduced acceptor <=> D-Urobilinogen + 2 D-Glucuronate + 3 Acceptor (R04979, EC 3.2.1.31). Catalysed by beta-glucuronidase: gusb (111222159).
  Bilirubin <=> Biliverdin. Bilirubin + NAD+ <=> Biliverdin + NADH + H+ (R02391, EC 1.3.1.24). Catalysed by biliverdin reductase: blvra (111233913); biliverdin reductase / flavin reductase: blvrb (111216890).
  Bilirubin <=> Biliverdin. Bilirubin + NADP+ <=> Biliverdin + NADPH + H+ (R02393, EC 1.3.1.24). Catalysed by biliverdin reductase: blvra; biliverdin reductase / flavin reductase: blvrb.
  Prunasin <=> Mandelonitrile. Prunasin + H2O <=> Mandelonitrile + D-Glucose (R02558, EC 3.2.1.21). Catalysed by beta-glucosidase: gba3.
  Long-chain acyl-CoA <=> Long-chain fatty acid. Long-chain acyl-CoA + H2O <=> Long-chain fatty acid + CoA (R09450, EC 3.1.2.2). Catalysed by acyl-coenzyme A thioesterase 1/2/4: 111224776, 111233860, 111233904, 111236014, 111236015, acot20 (111239431); acyl-coenzyme A thioesterase THEM4: them4 (111237209); acyl-coenzyme A thioesterase 7: acot7 (111219165).
  Long-chain acyl-CoA <=> Long-chain alcohol. Long-chain acyl-CoA + 2 NADPH + 2 H+ <=> Long-chain alcohol + 2 NADP+ + CoA (R10104, EC 1.2.1.84). Catalysed by alcohol-forming fatty acyl-CoA reductase: far1 (111222490), si:dkey-97m3.1 (111224703).
  Prunasin <=> Amygdalin. Prunasin + D-Glucose <=> Amygdalin + H2O (R02985, EC 3.2.1.21). Catalysed by beta-glucosidase: gba3.
  (S)-3-Hydroxybutanoyl-CoA <=> Crotonoyl-CoA. (S)-3-Hydroxybutanoyl-CoA <=> Crotonoyl-CoA + H2O (R03026, EC 4.2.1.17). Catalysed by enoyl-CoA hydratase: echs1 (111235312); enoyl-CoA hydratase / 3-hydroxyacyl-CoA dehydrogenase / 3,2-trans-enoyl-CoA isomerase: ehhadh; enoyl-CoA hydratase / long-chain 3-hydroxyacyl-CoA dehydrogenase: hadhab (111225708).
  (S)-2-Methylbutanoyl-CoA <=> 2-Methylbut-2-enoyl-CoA. (S)-2-Methylbutanoyl-CoA + Acceptor <=> 2-Methylbut-2-enoyl-CoA + Reduced acceptor (R03172, EC 1.3.8.1, 1.3.8.5, 1.3.8.7). Catalysed by butyryl-CoA dehydrogenase: acads; acyl-CoA dehydrogenase: acadm; short-chain 2-methylacyl-CoA dehydrogenase: acadsb.
  Links (S)-2-Methylbutanoyl-CoA and CoA. (S)-2-Methylbutanoyl-CoA + Enzyme N6-(dihydrolipoyl)lysine <=> CoA + [Dihydrolipoyllysine-residue (2-methylpropanoyl)transferase] S-(2-methylbutanoyl)dihydrolipoyllysine (R03174, EC 2.3.1.168). Catalysed by 2-oxoisovalerate dehydrogenase E2 component (dihydrolipoyl transacylase): dbt (111236224).
  Lathosterol <=> 5alpha-Cholest-8-en-3beta-ol (R03353, EC 5.3.3.5). Catalysed by cholestenol Delta-isomerase: ebp.
  Calcidiol <=> Vitamin D3. Calcidiol + [Oxidized NADPH---hemoprotein reductase] + H2O <=> Vitamin D3 + [Reduced NADPH---hemoprotein reductase] + Oxygen (R03611, EC 1.14.14.24). Catalysed by vitamin D 25-hydroxylase: cyp2r1 (111236567).
  5-Phosphoribosylamine <=> 5'-Phosphoribosylglycinamide. ATP + 5-Phosphoribosylamine + Glycine <=> ADP + Orthophosphate + 5'-Phosphoribosylglycinamide (R04144, EC 6.3.4.13). Catalysed by phosphoribosylamine--glycine ligase / phosphoribosylglycinamide formyltransferase / phosphoribosylformylglycinamidine cyclo-ligase: gart (111236692).
  5'-Phosphoribosylglycinamide <=> 5'-Phosphoribosyl-N-formylglycinamide. 10-Formyltetrahydrofolate + 5'-Phosphoribosylglycinamide <=> Tetrahydrofolate + 5'-Phosphoribosyl-N-formylglycinamide (R04325, EC 2.1.2.2). Catalysed by phosphoribosylamine--glycine ligase / phosphoribosylglycinamide formyltransferase / phosphoribosylformylglycinamidine cyclo-ligase: gart.
  5'-Phosphoribosyl-N-formylglycinamide <=> 2-(Formamido)-N1-(5'-phosphoribosyl)acetamidine. ATP + 5'-Phosphoribosyl-N-formylglycinamide + L-Glutamine + H2O <=> ADP + Orthophosphate + 2-(Formamido)-N1-(5'-phosphoribosyl)acetamidine + L-Glutamate (R04463, EC 6.3.5.3). Catalysed by phosphoribosylformylglycinamidine synthase: pfas (111231971).
  2-(Formamido)-N1-(5'-phosphoribosyl)acetamidine <=> Aminoimidazole ribotide. ATP + 2-(Formamido)-N1-(5'-phosphoribosyl)acetamidine <=> ADP + Orthophosphate + Aminoimidazole ribotide (R04208, EC 6.3.3.1). Catalysed by phosphoribosylamine--glycine ligase / phosphoribosylglycinamide formyltransferase / phosphoribosylformylglycinamidine cyclo-ligase: gart.
  1-(5-Phospho-D-ribosyl)-5-amino-4-imidazolecarboxylate <=> Aminoimidazole ribotide. 1-(5-Phospho-D-ribosyl)-5-amino-4-imidazolecarboxylate <=> Aminoimidazole ribotide + CO2 (R04209, EC 4.1.1.21). Catalysed by phosphoribosylaminoimidazole carboxylase / phosphoribosylaminoimidazole-succinocarboxamide synthase: paics (111226365).
  1-(5-Phospho-D-ribosyl)-5-amino-4-imidazolecarboxylate <=> 1-(5'-Phosphoribosyl)-5-amino-4-(N-succinocarboxamide)-imidazole. ATP + 1-(5-Phospho-D-ribosyl)-5-amino-4-imidazolecarboxylate + L-Aspartate <=> ADP + Orthophosphate + 1-(5'-Phosphoribosyl)-5-amino-4-(N-succinocarboxamide)-imidazole (R04591, EC 6.3.2.6). Catalysed by phosphoribosylaminoimidazole carboxylase / phosphoribosylaminoimidazole-succinocarboxamide synthase: paics.
  1-(5'-Phosphoribosyl)-5-amino-4-(N-succinocarboxamide)-imidazole <=> 1-(5'-Phosphoribosyl)-5-amino-4-imidazolecarboxamide. 1-(5'-Phosphoribosyl)-5-amino-4-(N-succinocarboxamide)-imidazole <=> Fumarate + 1-(5'-Phosphoribosyl)-5-amino-4-imidazolecarboxamide (R04559, EC 4.3.2.2). Catalysed by adenylosuccinate lyase: adsl (111230329).
  1-(5'-Phosphoribosyl)-5-amino-4-imidazolecarboxamide <=> 1-(5'-Phosphoribosyl)-5-formamido-4-imidazolecarboxamide. 10-Formyltetrahydrofolate + 1-(5'-Phosphoribosyl)-5-amino-4-imidazolecarboxamide <=> Tetrahydrofolate + 1-(5'-Phosphoribosyl)-5-formamido-4-imidazolecarboxamide (R04560, EC 2.1.2.3). Catalysed by phosphoribosylaminoimidazolecarboxamide formyltransferase / IMP cyclohydrolase: atic.
  (2S,3S)-3-Hydroxy-2-methylbutanoyl-CoA <=> 2-Methylacetoacetyl-CoA. (2S,3S)-3-Hydroxy-2-methylbutanoyl-CoA + NAD+ <=> 2-Methylacetoacetyl-CoA + NADH + H+ (R04203, EC 1.1.1.178, 1.1.1.35). Catalysed by 3-hydroxyacyl-CoA dehydrogenase: hadh; enoyl-CoA hydratase / 3-hydroxyacyl-CoA dehydrogenase / 3,2-trans-enoyl-CoA isomerase: ehhadh; 3-hydroxyacyl-CoA dehydrogenase / 3-hydroxy-2-methylbutyryl-CoA dehydrogenase: hsd17b10 (111235061).
  (2S,3S)-3-Hydroxy-2-methylbutanoyl-CoA <=> 2-Methylbut-2-enoyl-CoA. (2S,3S)-3-Hydroxy-2-methylbutanoyl-CoA <=> 2-Methylbut-2-enoyl-CoA + H2O (R04204, EC 4.2.1.17). Catalysed by enoyl-CoA hydratase: echs1; enoyl-CoA hydratase / 3-hydroxyacyl-CoA dehydrogenase / 3,2-trans-enoyl-CoA isomerase: ehhadh; enoyl-CoA hydratase / long-chain 3-hydroxyacyl-CoA dehydrogenase: hadhab.
  Lathosterol <=> 7-Dehydrocholesterol. Lathosterol + 2 Ferrocytochrome b5 + Oxygen + 2 H+ <=> 7-Dehydrocholesterol + 2 Ferricytochrome b5 + 2 H2O (R07215, EC 1.14.19.20). Catalysed by Delta7-sterol 5-desaturase: 111225164, sc5d.
  1,7-Dimethylxanthine <=> 5-Acetylamino-6-formylamino-3-methyluracil (R07940, EC 2.3.1.5). Catalysed by arylamine N-acetyltransferase: nat1 (111217696).
  1,7-Dimethylxanthine <=> 1,7-Dimethyluric acid. 1,7-Dimethylxanthine + Oxygen + H2O <=> 1,7-Dimethyluric acid + Hydrogen peroxide (R07977, EC 1.17.3.2). Catalysed by xanthine dehydrogenase/oxidase: xdh (111235538).
  alpha-D-Glucose <=> alpha-D-Glucose 6-phosphate. alpha-D-Glucose + ADP <=> alpha-D-Glucose 6-phosphate + AMP (R09085, EC 2.7.1.147). Catalysed by ADP-dependent glucokinase: adpgk2, adpgk.
  Very-long-chain (3R)-3-hydroxyacyl-CoA <=> Very-long-chain 3-oxoacyl-CoA. Very-long-chain (3R)-3-hydroxyacyl-CoA + NADP+ <=> Very-long-chain 3-oxoacyl-CoA + NADPH + H+ (R10826, EC 1.1.1.330). Catalysed by 17beta-estradiol 17-dehydrogenase / very-long-chain 3-oxoacyl-CoA reductase: hsd17b12b (111223976), hsd17b12a (111229620), hsd20b2 (111234380).
  Very-long-chain (3R)-3-hydroxyacyl-CoA <=> Very-long-chain trans-2,3-dehydroacyl-CoA. Very-long-chain (3R)-3-hydroxyacyl-CoA <=> Very-long-chain trans-2,3-dehydroacyl-CoA + H2O (R10827, EC 4.2.1.134). Catalysed by very-long-chain (3R)-3-hydroxyacyl-CoA dehydratase: hacd2 (111218454), hacd4 (111223573), 111223732, hacd3 (111228459), hacd1 (111237858).
  Very-long-chain trans-2,3-dehydroacyl-CoA <=> Very-long-chain acyl-CoA. Very-long-chain acyl-CoA + NADP+ <=> Very-long-chain trans-2,3-dehydroacyl-CoA + NADPH + H+ (R10828, EC 1.3.1.93). Catalysed by very-long-chain enoyl-CoA reductase: tecra (111227218), 111228193, tecrb (111229346).
  UDP-glucose <=> D-Glucose 1-phosphate. UDP-glucose + H2O <=> UMP + D-Glucose 1-phosphate (R00287, EC 3.6.1.9). Catalysed by ectonucleotide pyrophosphatase/phosphodiesterase family member 1/3: enpp1 (111216326), 111230651.
  UDP-glucose <=> D-Glucose 1-phosphate. UTP + D-Glucose 1-phosphate <=> Diphosphate + UDP-glucose (R00289, EC 2.7.7.9). Catalysed by UTP--glucose-1-phosphate uridylyltransferase: ugp2b (111227428), 111232924.
  UDP-glucose <=> Amylose. UDP-glucose + Amylose <=> UDP + Amylose (R00292, EC 2.4.1.11). Catalysed by glycogen synthase: gys2 (111224885), gys1 (111230270); glycogenin: 111225334, gyg2 (111233059), 111237852.
  D-Fructose <=> D-Fructose 6-phosphate. ATP + D-Fructose <=> ADP + D-Fructose 6-phosphate (R00760, EC 2.7.1.1). Catalysed by hexokinase: 111217720, hk1, hk2, 111233081, 111235835.
  Sucrose <=> D-Fructose. Sucrose + H2O <=> D-Fructose + D-Glucose (R00801, EC 3.2.1.20). Catalysed by maltase-glucoamylase: si (111238462); lysosomal alpha-glucosidase: gaa2 (111216602), gaa (111227137); neutral alpha-glucosidase C: ganc (111225613).
  (S)-3-Methyl-2-oxopentanoic acid + Enzyme N6-(lipoyl)lysine <=> [Dihydrolipoyllysine-residue (2-methylpropanoyl)transferase] S-(2-methylbutanoyl)dihydrolipoyllysine + CO2 (R04225, EC 1.2.4.4). Catalysed by 2-oxoisovalerate dehydrogenase E1 component subunit alpha: bckdha (111216769); 2-oxoisovalerate dehydrogenase E1 component subunit beta: bckdhb (111227756).
  Episterol + 2 Ferrocytochrome b5 + Oxygen + 2 H+ <=> 5,7,24(28)-Ergostatrienol + 2 Ferricytochrome b5 + 2 H2O (R07505). Catalysed by Delta7-sterol 5-desaturase: 111225164, sc5d.
  Enzyme N6-(dihydrolipoyl)lysine + NAD+ <=> Enzyme N6-(lipoyl)lysine + NADH + H+ (R07618, EC 1.8.1.4). Catalysed by dihydrolipoyl dehydrogenase: dldh.

## Other genes on the map
  pdhx (111228736): dihydrolipoamide dehydrogenase-binding protein of pyruvate dehydrogenase complex [K13997]
  bpnt2 (111233886): inositol monophosphatase 3 [K15759; EC 3.1.3.7]

This pathway is Biosynthesis of secondary metabolites - Seriola dumerili (greater amberjack).
KEGG pathway sdu01110

## Modules complete in this genome
  C10-C20 isoprenoid biosynthesis, non-plant eukaryotes (M00367)
  C5 isoprenoid biosynthesis, mevalonate pathway (M00095)
  Heme biosynthesis, animals and fungi, glycine => heme (M00868)
